One subsystem of 1217694.0 (lanl/friendlyNets), a genome-scale metabolic model of Acinetobacter sp. CIP 64.2: 10 reactions and 6 genes.
The model file names no subsystems; reactions are grouped by the subsystem or pathway that their identifiers have in BiGG, VMH, KEGG or MetaCyc, so a group may be only a fragment of its pathway.

reaction | equation | compartment | EC | gene rule | PMID
rxn41452_c0 | S-Adenosyl-L-methionine + Malonyl-acyl-carrierprotein- ⇌ S-Adenosyl-homocysteine + Malonyl-acp-methyl-ester | cytosol | 2.1.1.197 | ENX17645.1 | -
3-oxo-glutaryl-[acp] methyl ester synthase | Malonyl-acp-methyl-ester + Malonyl-acyl-carrierprotein- ⇌ CO2 + ACP + 3-Ketoglutaryl-ACP-methyl-ester | cytosol | - | ENX17584.1 | -
3-oxo-glutaryl-[acp] methyl ester reductase | 3-Ketoglutaryl-ACP-methyl-ester + NADPH + H+ ⇌ 3-Hydroxyglutaryl-ACP-methyl-ester + NADP | cytosol | 1.1.1.100 | ENX17620.1 | -
RXN-11477 | 3-Hydroxyglutaryl-ACP-methyl-ester → H2O + Enoylglutaryl-ACP-methyl-esters | cytosol | 4.2.1.59 | ENX15344.1 | -
RXN-11478 | Enoylglutaryl-ACP-methyl-esters + NADPH + H+ ⇌ Glutaryl-ACP-methyl-esters + NADP | cytosol | 1.3.1.10 | ENX17117.1 | -
RXN-11479 | Malonyl-acyl-carrierprotein- + Glutaryl-ACP-methyl-esters → CO2 + ACP + 3-Ketopimeloyl-ACP-methyl-esters | cytosol | 2.3.1.41 | ENX17584.1 | -
3-oxo-pimeloyl-[acp] methyl ester reductase | 3-Ketopimeloyl-ACP-methyl-esters + NADPH + H+ ⇌ NADP + 3-hydroxypimeloyl-ACP-methyl-esters | cytosol | 1.1.1.100 | ENX17620.1 | -
RXN-11481 | 3-hydroxypimeloyl-ACP-methyl-esters → H2O + Enoylpimeloyl-ACP-methyl-esters | cytosol | 4.2.1.59 | ENX15344.1 | -
RXN-11482 | Enoylpimeloyl-ACP-methyl-esters + NADPH + H+ ⇌ NADP + O-[S-(6-methoxycarbonylhexanoyl)pantetheine-4'-phosphoryl]-L-serine(1-) residue | cytosol | 1.3.1.10 | ENX17117.1 | -
biotin synthase | 2 S-Adenosyl-L-methionine + L-Cysteine + Dethiobiotin → L-Alanine + 2 L-Methionine + BIOT + 2 5'-Deoxyadenosine | cytosol | 2.8.1.6 | ENX16129.1 | -

Subsystem: biotin biosynthesis I